Cardiolipin Biosynthesis CL(18:1(11Z)/18:1(11Z)/22:6(4Z,7Z,10Z,13Z,16Z,19Z)/18:0) (SMP0078796, PW079812)

Organism: Bos taurus
Category: Metabolic

Description
Cardiolipin (CL) is an important component of the inner mitochondrial membrane where it constitutes about 20% of the total lipid composition. It is essential for the optimal function of numerous enzymes that are involved in mitochondrial energy metabolism. (Wikipedia) Cardiolipin biosynthesis occurs mainly in the mitochondria, but there also exists an alternative synthesis route for CDP-diacylglycerol that takes place in the endoplasmic reticulum. This second route may supplement this pathway. All membrane-localized enzymes are coloured dark green in the image. First, dihydroxyacetone phosphate (or glycerone phosphate) from glycolysis is used by the cytosolic enzyme glycerol-3-phosphate dehydrogenase [NAD(+)] to synthesize sn-glycerol 3-phosphate. Second, the mitochondrial outer membrane enzyme glycerol-3-phosphate acyltransferase esterifies an acyl-group to the sn-1 position of sn-glycerol 3-phosphate to form 1-acyl-sn-glycerol 3-phosphate (lysophosphatidic acid or LPA). Third, the enzyme 1-acyl-sn-glycerol-3-phosphate acyltransferase converts LPA into phosphatidic acid (PA or 1,2-diacyl-sn-glycerol 3-phosphate) by esterifying an acyl-group to the sn-2 position of the glycerol backbone. PA is then transferred to the inner mitochondrial membrane to continue cardiolipin synthesis. Fourth, magnesium-dependent phosphatidate cytidylyltransferase catalyzes the conversion of PA into CDP-diacylglycerol. Fifth, CDP-diacylglycerol--glycerol-3-phosphate 3-phosphatidyltransferase synthesizes phosphatidylglycerophosphate (PGP). Sixth, phosphatidylglycerophosphatase and protein-tyrosine phosphatase dephosphorylates PGP to form phosphatidylglycerol (PG). Last, cardiolipin synthase catalyzes the synthesis of cardiolipin by transferring a phosphatidyl group from a second CDP-diacylglycerol to PG. It requires a divalent metal cation cofactor.

Proteins
Glycerol-3-phosphate dehydrogenase [NAD(+)], cytoplasmic (GPD1, Q5EA88); Phosphatidate cytidylyltransferase 2 (CDS2, A0JNC1); Dihydroxyacetone phosphate acyltransferase (GNPAT, A4IF87); CDP-diacylglycerol--glycerol-3-phosphate 3-phosphatidyltransferase, mitochondrial (PGS1, Q2KJ28); CRLS1 protein (CRLS1, A5PJS7); Protein tyrosine phosphatase, mitochondrial 1 (PTPMT1, Q2NKZ7); 1-acyl-sn-glycerol-3-phosphate acyltransferase delta (AGPAT4, Q5E9R2)

Metabolites
CDP-DG(18:1(11Z)/18:1(11Z)); CDP-DG(22:6(4Z,7Z,10Z,13Z,16Z,19Z)/18:0); CL(18:1(11Z)/18:1(11Z)/22:6(4Z,7Z,10Z,13Z,16Z,19Z)/18:0); Coenzyme A; Cytidine monophosphate; Cytidine triphosphate; Dihydroxyacetone phosphate; Glycerol 3-phosphate; Hydrogen Ion; LPA(18:1(11Z)/0:0); NAD; NADH; PA(18:1(11Z)/18:1(11Z)); PG(18:1(11Z)/18:1(11Z)); PGP(18:1(11Z)/18:1(11Z)); Phosphate; Pyrophosphate; Water; cis-Vaccenoyl-CoA

Reactions
1. NADH + Dihydroxyacetone phosphate + Hydrogen Ion => NAD + Glycerol 3-phosphate; catalysed by Glycerol-3-phosphate dehydrogenase [NAD(+)], cytoplasmic (GPD1)
2. Glycerol 3-phosphate + cis-Vaccenoyl-CoA => Coenzyme A + LPA(18:1(11Z)/0:0); catalysed by Dihydroxyacetone phosphate acyltransferase (GNPAT)
3. LPA(18:1(11Z)/0:0) + cis-Vaccenoyl-CoA => Coenzyme A + PA(18:1(11Z)/18:1(11Z)); catalysed by 1-acyl-sn-glycerol-3-phosphate acyltransferase delta (AGPAT4)
4. Transport: PA(18:1(11Z)/18:1(11Z)) [Mitochondrial Outer Membrane] => PA(18:1(11Z)/18:1(11Z)) [Mitochondrial Inner Membrane]
5. Cytidine triphosphate + PA(18:1(11Z)/18:1(11Z)) => Pyrophosphate + CDP-DG(18:1(11Z)/18:1(11Z)); catalysed by Phosphatidate cytidylyltransferase 2 (CDS2); EC 2.7.7.41
6. CDP-DG(18:1(11Z)/18:1(11Z)) + Glycerol 3-phosphate => Cytidine monophosphate + PGP(18:1(11Z)/18:1(11Z)); catalysed by CDP-diacylglycerol--glycerol-3-phosphate 3-phosphatidyltransferase, mitochondrial (PGS1); EC 2.7.8.5
7. Water + PGP(18:1(11Z)/18:1(11Z)) => Phosphate + PG(18:1(11Z)/18:1(11Z)); catalysed by Protein tyrosine phosphatase, mitochondrial 1 (PTPMT1)
8. CDP-DG(22:6(4Z,7Z,10Z,13Z,16Z,19Z)/18:0) + PG(18:1(11Z)/18:1(11Z)) => Cytidine monophosphate + CL(18:1(11Z)/18:1(11Z)/22:6(4Z,7Z,10Z,13Z,16Z,19Z)/18:0); catalysed by CRLS1 protein (CRLS1)

Linked pathways
Glycolysis via Dihydroxyacetone phosphate